BiGGr 562_45845: Reactions with no subsystem (part 3 of 4)
Organism: Escherichia coli (genome 562.45845)
580 reactions and 250 genes.

283. Glucosyltransferase I (LPS O16 antigen biosynthesis)
   O-acetyl-rhamanosyl-N-acetylglucosamyl-undecaprenyl diphosphate + UDP-alpha-D-glucose(2-) -> Glucosyl-O-acetyl-rhamanosyl-N-acetylglucosamyl-undecaprenyl diphosphate + hydron + UDP(3-)  (cytosol)
   Genes: GAP

284. Galactofuranosyltransferase (LPS O16 antigen biosynthesis)
   Glucosyl-O-acetyl-rhamanosyl-N-acetylglucosamyl-undecaprenyl diphosphate + UDP-alpha-D-galactofuranose(2-) -> Galactofuranosyl-glucosyl-O-acetyl-rhamanosyl-N-acetylglucosamyl-undecaprenyl diphosphate + hydron + UDP(3-)  (cytosol)
   Genes: GAP

285. Glucosyltransferase II (LPS O16 antigen biosynthesis)
   Galactofuranosyl-glucosyl-O-acetyl-rhamanosyl-N-acetylglucosamyl-undecaprenyl diphosphate + UDP-alpha-D-glucose(2-) -> hydron + O16 antigen undecaprenyl diphosphate + UDP(3-)  (cytosol)

286. Poly-?-1,6-N-acetyl-D-glucosamine synthase
   Poly-?-1,6-N-acetyl-D-glucosamine + UDP(3-) <-> UDP-N-acetyl-alpha-D-glucosamine(2-)  (cytosol)
   Genes: FPIMDBNL_01921 and FPIMDBNL_01922

287. Acylphosphatase (C14:0)
   H2O + Tetradecanoyl-phosphate (n-C14:0) -> 2 hydron + phosphate + tetradecanoate  (cytosol)
   Genes: FPIMDBNL_01873

288. 2-acyl-glycerophospho-ethanolamine acyltransferase (n-C14:0)
   PE(0:0/14:0) + ATP(4-) + tetradecanoate -> adenosine 5'-monophosphate(2-) + Phosphatidylethanolamine (ditetradecanoyl, n-C14:0) + diphosphate(3-)  (cytosol)
   Genes: FPIMDBNL_00936

289. 2-acyl-glycerophospho-glycerol acyltransferase (n-C14:0)
   2-Acyl-sn-glycero-3-phosphoglycerol (n-C14:0) + ATP(4-) + tetradecanoate -> adenosine 5'-monophosphate(2-) + Phosphatidylglycerol (ditetradecanoyl, n-C14:0) + diphosphate(3-)  (cytosol)
   Genes: FPIMDBNL_00936

290. Lysophospholipase L2 (acyltransferase, 2-acyl-glycerophosphoglycerol, n-C14:0)
   2-Acyl-sn-glycero-3-phosphoglycerol (n-C14:0) + Phosphatidylglycerol (ditetradecanoyl, n-C14:0) -> Acyl phosphatidylglycerol (n-C14:0) + sn-glycero-3-phosphoglycerol(1-)  (cytosol)
   Genes: FPIMDBNL_04791

291. Lysophospholipase L2 (acyltransferase, 2-acyl-glycerophosphoethanolamine, n-C14:0)
   PE(0:0/14:0) + Phosphatidylglycerol (ditetradecanoyl, n-C14:0) -> Acyl phosphatidylglycerol (n-C14:0) + glycerophosphatidylethanolamine  (cytosol)
   Genes: FPIMDBNL_04791

292. SUF Cysteine desulfuration
   L-cysteine zwitterion + SufSE sulfur acceptor complex -> L-alanine + SufSE with bound sulfur  (cytosol)
   Genes: FPIMDBNL_02707 and FPIMDBNL_02706

293. Ferrichrome reductase
   FADH2(2-) + 2 Ferrichrome -> FAD + 2 iron(2+) + 2 Ferrichrome minus Fe(III) + 2 hydron  (cytosol)

294. Aerobactin reductase
   2 Aerobactin + FADH2(2-) -> 2 aerobactinate(3-) + FAD + 2 iron(2+) + 2 hydron  (cytosol)

295. Ferroxamine reductase
   FADH2(2-) + 2 Generic ferrioxamine-Fe-III -> FAD + 2 iron(2+) + 2 Ferroxamine minus Fe(3) + 2 hydron  (cytosol)
   Genes: FPIMDBNL_04111

296. Fe(III)hydroxamate reductase
   FADH2(2-) + 2 Fe(III)hydroxamate -> FAD + 2 iron(2+) + 2 Fe(III)hydoxamate, unloaded + 2 hydron  (cytosol)

297. Coprogen(Fe(III)) reductase
   2 Coprogen + FADH2(2-) -> 2 Coprogen unloaded (no Fe(III)) + FAD + 2 iron(2+) + 2 hydron  (cytosol)

298. Acyl-CoA dehydrogenase (hexadecanoyl-CoA)
   FAD + palmitoyl-CoA(4-) <-> FADH2(2-) + (E)-hexadec-2-enoyl-CoA(4-)  (cytosol)
   Genes: FPIMDBNL_03824

299. Acyl-CoA dehydrogenase (octadecanoyl-CoA)
   FAD + stearoyl-CoA(4-) <-> FADH2(2-) + trans-2-octadecenoyl-CoA(4-)  (cytosol)
   Genes: FPIMDBNL_03824

300. Acyl-CoA dehydrogenase (dodecanoyl-CoA)
   lauroyl-CoA(4-) + FAD <-> trans-dodec-2-enoyl-CoA(4-) + FADH2(2-)  (cytosol)
   Genes: FPIMDBNL_03824

301. Acyl-CoA dehydrogenase (octanoyl-CoA)
   FAD + octanoyl-CoA(4-) <-> FADH2(2-) + trans-oct-2-enoyl-CoA(4-)  (cytosol)
   Genes: FPIMDBNL_03824

302. Acyl-CoA dehydrogenase (hexanoyl-CoA)
   FAD + hexanoyl-CoA(4-) <-> FADH2(2-) + trans-hex-2-enoyl-CoA(4-)  (cytosol)
   Genes: FPIMDBNL_03824

303. Acyl-CoA dehydrogenase (decanoyl-CoA)
   decanoyl-CoA(4-) + FAD <-> trans-dec-2-enoyl-CoA(4-) + FADH2(2-)  (cytosol)
   Genes: FPIMDBNL_03824

304. Acyl-CoA dehydrogenase (tetradecanoyl-CoA)
   FAD + myristoyl-CoA(4-) <-> FADH2(2-) + trans-tetradec-2-enoyl-CoA(4-)  (cytosol)
   Genes: FPIMDBNL_03824

305. Acyl-CoA dehydrogenase (butanoyl-CoA)
   crotonoyl-CoA(4-) + FADH2(2-) -> butyryl-CoA(4-) + FAD  (cytosol)
   Genes: FPIMDBNL_02722

306. Acyl-CoA dehydrogenase (butanoyl-CoA)
   butyryl-CoA(4-) + FAD -> crotonoyl-CoA(4-) + FADH2(2-)  (cytosol)
   Genes: FPIMDBNL_03824

307. Acylphosphatase (C18:0)
   H2O + Octadecanoyl-phosphate (n-C18:0) -> 2 hydron + octadecanoate + phosphate  (cytosol)
   Genes: FPIMDBNL_01873

308. 2-acyl-glycerophospho-glycerol acyltransferase (n-C18:0)
   2-Acyl-sn-glycero-3-phosphoglycerol (n-C18:0) + ATP(4-) + octadecanoate -> adenosine 5'-monophosphate(2-) + Phosphatidylglycerol (dioctadecanoyl, n-C18:0) + diphosphate(3-)  (cytosol)
   Genes: FPIMDBNL_00936

309. Phosphatidylglycerol synthase (n-C14:1)
   CDP-1,2-ditetradec-7-enoylglycerol + sn-glycerol 3-phosphate(2-) -> cytidine 5'-monophosphate(2-) + hydron + Phosphatidylglycerophosphate (ditetradec-7-enoyl, n-C14:1)  (cytosol)
   Genes: FPIMDBNL_02936

310. Phosphatidylglycerol phosphate phosphatase (n-C14:1)
   H2O + Phosphatidylglycerophosphate (ditetradec-7-enoyl, n-C14:1) -> Phosphatidylglycerol (ditetradec-7-enoyl, n-C14:1) + phosphate  (cytosol)
   Genes: FPIMDBNL_03656 or FPIMDBNL_02229

311. Phosphatidylserine syntase (n-C14:1)
   CDP-1,2-ditetradec-7-enoylglycerol + L-serine -> cytidine 5'-monophosphate(2-) + hydron + Phosphatidylserine (ditetradec-7-enoyl, n-C14:1)  (cytosol)
   Genes: FPIMDBNL_01212

312. Phosphatidylserine syntase (n-C18:0)
   CDP-1,2-dioctadecanoylglycerol + L-serine -> cytidine 5'-monophosphate(2-) + hydron + Phosphatidylserine (dioctadecanoyl, n-C18:0)  (cytosol)
   Genes: FPIMDBNL_01212

313. CDP-Diacylglycerol pyrophostatase (n-C18:0)
   CDP-1,2-dioctadecanoylglycerol + H2O -> cytidine 5'-monophosphate(2-) + 2 hydron + 1,2-dioctadecanoyl-sn-glycerol 3-phosphate  (cytosol)
   Genes: FPIMDBNL_04685

314. Phosphatidate phosphatase (n-C18:0)
   H2O + 1,2-dioctadecanoyl-sn-glycerol 3-phosphate -> 1,2-dioctadecanoyl-sn-glycerol + phosphate  (cytosol)
   Genes: FPIMDBNL_02229

315. Diacylglycerol kinase (n-C18:0)
   1,2-dioctadecanoyl-sn-glycerol + ATP(4-) -> ADP(3-) + hydron + 1,2-dioctadecanoyl-sn-glycerol 3-phosphate  (cytosol)
   Genes: FPIMDBNL_04547

316. CDP-Diacylglycerol pyrophostatase (n-C14:0)
   CDP-1,2-ditetradecanoylglycerol + H2O -> cytidine 5'-monophosphate(2-) + 2 hydron + 1,2-dimyrsitoylphosphatidate(2-)  (cytosol)
   Genes: FPIMDBNL_04685

317. Phosphatidylglycerol synthase (n-C14:0)
   CDP-1,2-ditetradecanoylglycerol + sn-glycerol 3-phosphate(2-) -> cytidine 5'-monophosphate(2-) + hydron + Phosphatidylglycerophosphate (ditetradecanoyl, n-C14:0)  (cytosol)
   Genes: FPIMDBNL_02936

318. Phosphatidylglycerol phosphate phosphatase (n-C14:0)
   H2O + Phosphatidylglycerophosphate (ditetradecanoyl, n-C14:0) -> Phosphatidylglycerol (ditetradecanoyl, n-C14:0) + phosphate  (cytosol)
   Genes: FPIMDBNL_03656 or FPIMDBNL_02229

319. Lipid A disaccaride synthase
   lipid X(2-) + UDP-2,3-bis(3-hydroxytetradecanoyl)glucosamine -> hydron + 2,3,2',3'-tetrakis(3-hydroxytetradecanoyl)-alpha-D-glucosaminyl-1,6-beta-D-glucosamine 1-phosphate(2-) + UDP(3-)  (cytosol)
   Genes: FPIMDBNL_03888

320. 3-hydroxyacyl-[acyl-carrier-protein] dehydratase (n-C14:0)
   (R)-3-Hydroxytetradecanoyl-[acyl-carrier protein] -> H2O + Trans-Tetradec-2-enoyl-[acyl-carrier protein]  (cytosol)
   Genes: FPIMDBNL_01859 or FPIMDBNL_03890

321. Phosphatidylglycerol synthase (n-C18:1)
   CDP-1,2-dioctadec-11-enoylglycerol + sn-glycerol 3-phosphate(2-) -> cytidine 5'-monophosphate(2-) + hydron + Phosphatidylglycerophosphate (dioctadec-11-enoyl, n-C18:1)  (cytosol)
   Genes: FPIMDBNL_02936

322. Phosphatidylglycerol phosphate phosphatase (n-C18:1)
   H2O + Phosphatidylglycerophosphate (dioctadec-11-enoyl, n-C18:1) -> Phosphatidylglycerol (dioctadec-11-enoyl, n-C18:1) + phosphate  (cytosol)
   Genes: FPIMDBNL_02229 or FPIMDBNL_03656

323. Lysophospholipase L2 (acyltransferase, 2-acyl-glycerophosphoglycerol, n-C18:1)
   2-Acyl-sn-glycero-3-phosphoglycerol (n-C18:1) + Phosphatidylglycerol (dioctadec-11-enoyl, n-C18:1) -> Acyl phosphatidylglycerol (n-C18:1) + sn-glycero-3-phosphoglycerol(1-)  (cytosol)
   Genes: FPIMDBNL_04791

324. Lysophospholipase L2 (acyltransferase, 2-acyl-glycerophosphoethanolamine, n-C18:1)
   2-Acyl-sn-glycero-3-phosphoethanolamine (n-C18:1) + Phosphatidylglycerol (dioctadec-11-enoyl, n-C18:1) -> Acyl phosphatidylglycerol (n-C18:1) + glycerophosphatidylethanolamine  (cytosol)
   Genes: FPIMDBNL_04791

325. Cyclopropane fatty acid synthase (Phosphatidylglycerol, n-C18:0)
   2 (S)-S-adenosyl-L-methionine + Phosphatidylglycerol (dioctadec-11-enoyl, n-C18:1) -> 2 S-adenosyl-L-homocysteine zwitterion + Cyclopropane phosphatidylglycerol (dioctadec-11,12-cyclo-anoyl, n-C18:0 cyclo) + 2 hydron  (cytosol)
   Genes: FPIMDBNL_02688

326. Phosphatidylserine syntase (n-C18:1)
   CDP-1,2-dioctadec-11-enoylglycerol + L-serine -> cytidine 5'-monophosphate(2-) + hydron + Phosphatidylserine (dioctadec-11-enoyl, n-C18:1)  (cytosol)
   Genes: FPIMDBNL_01212

327. Ribonucleoside-diphosphate reductase (GDP) (glutaredoxin)
   GDP(3-) + Glutaredoxin (reduced) -> dGDP(3-) + Glutaredoxin (oxidized) + H2O  (cytosol)
   Genes: (FPIMDBNL_03230 and FPIMDBNL_01113 and FPIMDBNL_01112) or (FPIMDBNL_01113 and FPIMDBNL_01112 and FPIMDBNL_01958) or (FPIMDBNL_01113 and FPIMDBNL_01112 and FPIMDBNL_02680) or (FPIMDBNL_01113 and FPIMDBNL_01112 and FPIMDBNL_00114)

328. Phosphatidylserine syntase (n-C16:1)
   CDP-1,2-dihexadec-9-enoylglycerol + L-serine -> cytidine 5'-monophosphate(2-) + hydron + Phosphatidylserine (dihexadec-9-enoyl, n-C16:1)  (cytosol)
   Genes: FPIMDBNL_01212

329. Phosphatidylglycerol synthase (n-C16:1)
   CDP-1,2-dihexadec-9-enoylglycerol + sn-glycerol 3-phosphate(2-) -> cytidine 5'-monophosphate(2-) + hydron + Phosphatidylglycerophosphate (dihexadec-9-enoyl, n-C16:1)  (cytosol)
   Genes: FPIMDBNL_02936

330. Phosphatidylglycerol phosphate phosphatase (n-C16:1)
   H2O + Phosphatidylglycerophosphate (dihexadec-9-enoyl, n-C16:1) -> Phosphatidylglycerol (dihexadec-9-enoyl, n-C16:1) + phosphate  (cytosol)
   Genes: FPIMDBNL_03656 or FPIMDBNL_02229

331. FMNH2-dependent monooxygenase (butanesulfonate)
   butane-1-sulfonate + FMNH2(2-) + dioxygen -> butanal + FMN + H2O + hydron + sulfite  (cytosol)
   Genes: FPIMDBNL_01840

332. Fe(III)hydroxamate reductase
   2 Fe(III)hydroxamate + FMNH2(2-) -> 2 iron(2+) + 2 Fe(III)hydoxamate, unloaded + FMN + 2 hydron  (cytosol)

333. FMNH2-dependent monooxygenase (sulfoacetate)
   FMNH2(2-) + dioxygen + sulfonatoacetate -> FMN + glyoxylate + H2O + hydron + sulfite  (cytosol)
   Genes: FPIMDBNL_01840

334. Ferrichrome reductase
   2 Ferrichrome + FMNH2(2-) -> 2 iron(2+) + 2 Ferrichrome minus Fe(III) + FMN + 2 hydron  (cytosol)

335. Aerobactin reductase
   2 Aerobactin + FMNH2(2-) -> 2 aerobactinate(3-) + 2 iron(2+) + FMN + 2 hydron  (cytosol)

336. Ferroxamine reductase
   2 Generic ferrioxamine-Fe-III + FMNH2(2-) -> 2 iron(2+) + 2 Ferroxamine minus Fe(3) + FMN + 2 hydron  (cytosol)
   Genes: FPIMDBNL_04111

337. Fe-enterobactin reduction (Fe(III)-unloading)
   2 Fe-enterobactin + FMNH2(2-) -> 2 enterobactin + 2 iron(2+) + FMN + 2 hydron  (cytosol)

338. FMNH2-dependent monooxygenase (methanesulfonate)
   FMNH2(2-) + methanesulfonate + dioxygen -> formaldehyde + FMN + H2O + hydron + sulfite  (cytosol)
   Genes: FPIMDBNL_01840

339. Coprogen(Fe(III)) reductase
   2 Coprogen + FMNH2(2-) -> 2 Coprogen unloaded (no Fe(III)) + 2 iron(2+) + FMN + 2 hydron  (cytosol)

340. Dihydroneopterin aldolase reversible
   Dihydroneopterin <-> 2-amino-6-(hydroxymethyl)-7,8-dihydropteridin-4-ol + (Z)-1,2-ethenediol  (cytosol)
   Genes: FPIMDBNL_00661

341. CDP-Diacylglycerol pyrophostatase (n-C12:0)
   CDP-1,2-didodecanoylglycerol + H2O -> cytidine 5'-monophosphate(2-) + 2 hydron + 1,2-didodecanoyl-sn-glycerol 3-phosphate  (cytosol)
   Genes: FPIMDBNL_04685

342. Phosphatidylserine syntase (n-C12:0)
   CDP-1,2-didodecanoylglycerol + L-serine -> cytidine 5'-monophosphate(2-) + hydron + Phosphatidylserine (didodecanoyl, n-C12:0)  (cytosol)
   Genes: FPIMDBNL_01212

343. Acyl-phosphate:glycerol-3-phosphate acyltransferase (C18:1)
   sn-glycerol 3-phosphate(2-) + Octadecanoyl-phosphate (n-C18:1) -> 1-octadec-11-enoyl-sn-glycerol 3-phosphate + hydron + phosphate  (cytosol)
   Genes: FPIMDBNL_00660

344. Acylphosphatase (C18:1)
   H2O + Octadecanoyl-phosphate (n-C18:1) -> 2 hydron + oleate + phosphate  (cytosol)
   Genes: FPIMDBNL_01873

345. 2-acyl-glycerophospho-glycerol acyltransferase (n-C18:1)
   2-Acyl-sn-glycero-3-phosphoglycerol (n-C18:1) + ATP(4-) + oleate -> adenosine 5'-monophosphate(2-) + Phosphatidylglycerol (dioctadec-11-enoyl, n-C18:1) + diphosphate(3-)  (cytosol)
   Genes: FPIMDBNL_00936

346. 2-acyl-glycerophospho-ethanolamine acyltransferase (n-C18:1)
   2-Acyl-sn-glycero-3-phosphoethanolamine (n-C18:1) + ATP(4-) + oleate -> adenosine 5'-monophosphate(2-) + Phosphatidylethanolamine (dioctadec-11-enoyl, n-C18:1) + diphosphate(3-)  (cytosol)
   Genes: FPIMDBNL_00936

347. L-methionine-S-oxide reductase
   L-methionine (S)-S-oxide + Reduced thioredoxin -> H2O + L-methionine + Oxidized thioredoxin  (cytosol)
   Genes: (FPIMDBNL_01215 and FPIMDBNL_04289) or (FPIMDBNL_04834 and FPIMDBNL_04289) or (FPIMDBNL_00176 and FPIMDBNL_01215) or (FPIMDBNL_00176 and FPIMDBNL_04834)

348. L-methionine-R-sulfoxide reductase
   L-methionine (R)-S-oxide + Reduced thioredoxin -> H2O + L-methionine + Oxidized thioredoxin  (cytosol)
   Genes: (FPIMDBNL_01215 and FPIMDBNL_02803) or (FPIMDBNL_04834 and FPIMDBNL_02803) or (FPIMDBNL_02858 and FPIMDBNL_04834) or (FPIMDBNL_02858 and FPIMDBNL_01215)

349. Ribonucleoside-diphosphate reductase (GDP)
   GDP(3-) + Reduced thioredoxin -> dGDP(3-) + H2O + Oxidized thioredoxin  (cytosol)
   Genes: (FPIMDBNL_04834 and FPIMDBNL_01620 and FPIMDBNL_01619) or (FPIMDBNL_01215 and FPIMDBNL_01620 and FPIMDBNL_01619)

350. Hydrogen peroxide reductase (thioredoxin)
   hydrogen peroxide + Reduced thioredoxin -> 2 H2O + Oxidized thioredoxin  (cytosol)
   Genes: (FPIMDBNL_04834 and FPIMDBNL_01323) or FPIMDBNL_02737 or (FPIMDBNL_01215 and FPIMDBNL_01323)

351. DsbD reductase
   Fused thiol:disulfide interchange protein (oxidized) + Reduced thioredoxin -> Fused thiol:disulfide interchange protein (reduced) + Oxidized thioredoxin  (cytosol)
   Genes: (FPIMDBNL_01215 and FPIMDBNL_04374) or (FPIMDBNL_04834 and FPIMDBNL_04374)

352. Heme O synthase
   2-trans,6-trans-farnesyl diphosphate(3-) + H2O + ferroheme b(2-) -> ferroheme o(2-) + diphosphate(3-)  (cytosol)
   Genes: FPIMDBNL_03645

353. isochorismate synthase
   chorismate(2-) -> isochorismate(2-)  (cytosol)
   Genes: FPIMDBNL_03492

354. Dihydroneopterin monophosphate dephosphorylase
   7,8-dihydroneopterin 3'-phosphate(2-) + H2O -> Dihydroneopterin + phosphate  (cytosol)

355. Dihydroneopterin epimerase
   Dihydroneopterin <-> 7,8-dihydromonapterin  (cytosol)
   Genes: FPIMDBNL_00661

356. Cyanide sulfurtransferase
   hydrogen cyanide + Thiosulfate -> hydron + sulfite + thiocyanate  (cytosol)
   Genes: FPIMDBNL_00324 or FPIMDBNL_01120 or FPIMDBNL_01276

357. GDP-D-mannose dehydratase
   GDP-alpha-D-mannose(2-) -> Ecoli_panGEMs__gdpofuc_DUP1 + H2O  (cytosol)
   Genes: FPIMDBNL_03104

358. GDP-4-dehydro-6-deoxy-D-mannose epimerase
   Ecoli_panGEMs__gdpofuc_DUP1 -> GDP-4-dehydro-6-deoxy-alpha-D-mannose(2-)  (cytosol)
   Genes: FPIMDBNL_03103

359. glutaminase
   L-glutamine + H2O -> L-glutamate(1-) + ammonium  (cytosol)
   Genes: FPIMDBNL_03592 or FPIMDBNL_02394

360. DTDP-4-amino-4,6-dideoxy-D-glucose transaminase
   dTDP-4-dehydro-6-deoxy-alpha-D-glucose(2-) + L-glutamate(1-) -> 2-oxoglutarate(2-) + DTDP-4-amino-4,6-dideoxy-D-galactose  (cytosol)
   Genes: FPIMDBNL_04826

361. L-ascorbate 6-phosphate lactonase
   L-ascorbate-6-phosphate + H2O -> 3-dehydro-L-gulonate 6-phosphate + hydron  (cytosol)
   Genes: FPIMDBNL_04317

362. Phosphonate hydrogenase (periplasm)
   H2O + hydrogenphosphite -> dihydrogen + phosphate  (periplasm)
   Genes: FPIMDBNL_03695

363. Cyanide sulfurtransferase (periplasmic)
   hydrogen cyanide + Thiosulfate -> hydron + sulfite + thiocyanate  (periplasm)
   Genes: FPIMDBNL_02266

364. superoxide dismutase, EC 1.15.1.1
   2 hydron + 2 superoxide -> hydrogen peroxide + dioxygen  (periplasm)
   Genes: FPIMDBNL_02673

365. Core oligosaccharide lipid A:hexadecanoate transferase (n-C16:0) (extracellular membrane)
   Core oligosaccharide lipid A + hydron + hexadecanoate -> H2O + Hepta-acylated core oligosaccharide lipid A (E. coli)  (extracellular space)
   Genes: FPIMDBNL_03464

366. Lipid A:hexadecanoate transferase (n-C16:0) (extracellular membrane)
   hydron + hexadecanoate + (Kdo)2-lipid A(6-) (E. coli) -> H2O + Hepta-acylated KDO(2)-lipid (A)  (extracellular space)
   Genes: FPIMDBNL_03464

367. Enterobacterial common antigen polymerase (periplasm)
   2 alpha-D-FucNAc4-(1->4)-beta-D-ManNAcA-(1->4)-D-GlcNAc-undecaprenyl diphosphate(3-) -> (enterobacterial common antigen)x2 undecaprenyl-diphosphate + hydron + ditrans,polycis-undecaprenyl diphosphate(3-)  (periplasm)
   Genes: FPIMDBNL_04830 and FPIMDBNL_04823

368. Enterobacterial common antigen polymerase (periplasm)
   (enterobacterial common antigen)x2 undecaprenyl-diphosphate + alpha-D-FucNAc4-(1->4)-beta-D-ManNAcA-(1->4)-D-GlcNAc-undecaprenyl diphosphate(3-) -> (enterobacterial common antigen)x3 undecaprenyl-diphosphate + hydron + ditrans,polycis-undecaprenyl diphosphate(3-)  (periplasm)
   Genes: FPIMDBNL_04830 and FPIMDBNL_04823

369. Enterobacterial common antigen polymerase (periplasm)
   (enterobacterial common antigen)x3 undecaprenyl-diphosphate + alpha-D-FucNAc4-(1->4)-beta-D-ManNAcA-(1->4)-D-GlcNAc-undecaprenyl diphosphate(3-) -> (enterobacterial common antigen)x4 undecaprenyl-diphosphate + hydron + ditrans,polycis-undecaprenyl diphosphate(3-)  (periplasm)
   Genes: FPIMDBNL_04830 and FPIMDBNL_04823

370. Enterobacterial common antigen (x4) O-antigen ligase (periplasm)
   Core oligosaccharide lipid A + (enterobacterial common antigen)x4 undecaprenyl-diphosphate -> (enterobacterial common antigen)x4 core oligosaccharide lipid A + hydron + ditrans,polycis-undecaprenyl diphosphate(3-)  (periplasm)
   Genes: GAP

371. Lipid A core kinase (periplasm)
   Core oligosaccharide lipid A + ditrans,polycis-undecaprenyl diphosphate(3-) -> Core oligosaccharide lipid A diphosphate + ditrans,polycis-undecaprenyl phosphate(2-)  (periplasm)
   Genes: FPIMDBNL_01678

372. Fe(III)hydroxamate reductase
   2 Fe(III)hydroxamate + 1,5-dihydroriboflavin -> 2 iron(2+) + 2 Fe(III)hydoxamate, unloaded + 2 hydron + riboflavin  (cytosol)

373. Fe-enterobactin reduction (Fe(III)-unloading)
   2 Fe-enterobactin + 1,5-dihydroriboflavin -> 2 enterobactin + 2 iron(2+) + 2 hydron + riboflavin  (cytosol)

374. 4-amino-4-deoxy-L-arabinotransferase (LPS lipid A modification, periplasmic face of membrane))
   Core oligosaccharide lipid A + Undecaprenyl phosphate-4-amino-4-deoxy-L-arabinose -> 4-Amino-4-deoxy-L-arabinose modified core oligosaccharide lipid A + ditrans,polycis-undecaprenyl phosphate(2-)  (periplasm)
   Genes: FPIMDBNL_01595

375. N-Acetyl-D-glucosamine(anhydrous)N-Acetylmuramyl-tetrapeptide amidase
   N-Acetyl-D-glucosamine(anhydrous)N-Acetylmuramyl-tetrapeptide + H2O -> L-alanine-D-glutamate-meso-2,6-diaminoheptanedioate-D-alanine + N-Acetyl-D-glucosamine(anhydrous)N-Acetylmuramic acid  (cytosol)
   Genes: FPIMDBNL_03957

376. Tetrapeptide L,D-carboxypeptidase
   L-alanine-D-glutamate-meso-2,6-diaminoheptanedioate-D-alanine + H2O -> L-alanine-D-glutamate-meso-2,6-diaminoheptanedioate + D-alanine  (cytosol)
   Genes: FPIMDBNL_02131

377. L-alanyl-gamma-D-glutamyl-meso-diaminopimelate hydrolase
   L-alanine-D-glutamate-meso-2,6-diaminoheptanedioate + H2O -> meso-2,6-diaminopimelic acid dizwitterion + L-alanyl-D-glutamate(1-)  (cytosol)
   Genes: FPIMDBNL_02284

378. UDP-N-acetylmuramate:L-alanyl-gamma-D-glutamyl-meso-diaminopimelate ligase
   L-alanine-D-glutamate-meso-2,6-diaminoheptanedioate + ATP(4-) + UDP-N-acetyl-alpha-D-muramate(3-) -> ADP(3-) + hydron + phosphate + UDP-N-acetyl-alpha-D-muramoyl-L-alanyl-D-gamma-glutamyl-meso-2,6-diaminoheptanedioate(4-)  (cytosol)
   Genes: FPIMDBNL_04277

379. D-Amino acid dehydrogenase
   D-alanine + FAD + H2O -> FADH2(2-) + ammonium + pyruvate  (cytosol)
   Genes: FPIMDBNL_02127

380. UDP-N-acetylmuramate:L-alanyl-gamma-D-glutamyl-meso-diaminopimelate-D-alanine ligase
   L-alanine-D-glutamate-meso-2,6-diaminoheptanedioate-D-alanine + ATP(4-) + UDP-N-acetyl-alpha-D-muramate(3-) -> ADP(3-) + hydron + phosphate + UDP-N-acetylmuramoyl-L-alanyl-D-gamma-glutamyl-meso-2,6-diaminopimelate-D-alanine  (cytosol)
   Genes: FPIMDBNL_04277

381. UDP-N-acetylmuramoyl-L-alanyl-D-gamma-glutamyl-meso-2,6-diaminopimelate-D-alanine L,D-carboxypeptidase
   H2O + UDP-N-acetylmuramoyl-L-alanyl-D-gamma-glutamyl-meso-2,6-diaminopimelate-D-alanine -> D-alanine + UDP-N-acetyl-alpha-D-muramoyl-L-alanyl-D-gamma-glutamyl-meso-2,6-diaminoheptanedioate(4-)  (cytosol)
   Genes: FPIMDBNL_02131

382. N-Acetyl-D-glucosamine(anhydrous)N-Acetylmuramyl beta -1,4-N-acetylglucosaminidase
   N-Acetyl-D-glucosamine(anhydrous)N-Acetylmuramic acid + H2O -> N-acetyl-D-glucosamine + 1,6-anhydro-N-acetyl-beta-muramate  (cytosol)
   Genes: FPIMDBNL_02003

383. Aerobactin reductase
   2 Aerobactin + 1,5-dihydroriboflavin -> 2 aerobactinate(3-) + 2 iron(2+) + 2 hydron + riboflavin  (cytosol)

384. Ferroxamine reductase
   2 Generic ferrioxamine-Fe-III + 1,5-dihydroriboflavin -> 2 iron(2+) + 2 Ferroxamine minus Fe(3) + 2 hydron + riboflavin  (cytosol)
   Genes: FPIMDBNL_04111

385. Ferrichrome reductase
   2 Ferrichrome + 1,5-dihydroriboflavin -> 2 iron(2+) + 2 Ferrichrome minus Fe(III) + 2 hydron + riboflavin  (cytosol)

386. Coprogen(Fe(III)) reductase
   2 Coprogen + 1,5-dihydroriboflavin -> 2 Coprogen unloaded (no Fe(III)) + 2 iron(2+) + 2 hydron + riboflavin  (cytosol)

387. Alpha-amylase
   1,4-alpha-D-glucan -> Maltohexaose  (cytosol)
   Genes: FPIMDBNL_02951

388. Alpha-amylase (periplasm)
   1,4-alpha-D-glucan -> Maltohexaose  (periplasm)
   Genes: FPIMDBNL_00155

389. N-Acetyl-D-glucosamine(anhydrous)N-Acetylmuramyl-tetrapeptide L,D-carboxypeptidase
   N-Acetyl-D-glucosamine(anhydrous)N-Acetylmuramyl-tetrapeptide + H2O -> D-alanine + N-Acetyl-D-glucosamine(anhydrous)N-Acetylmuramyl-tripeptide  (cytosol)
   Genes: FPIMDBNL_02131

390. N-Acetyl-D-glucosamine(anhydrous)N-Acetylmuramyl-tripeptide amidase
   N-Acetyl-D-glucosamine(anhydrous)N-Acetylmuramyl-tripeptide + H2O -> L-alanine-D-glutamate-meso-2,6-diaminoheptanedioate + N-Acetyl-D-glucosamine(anhydrous)N-Acetylmuramic acid  (cytosol)
   Genes: FPIMDBNL_03957

391. N-Acetyl-D-glucosamine(anhydrous)N-Acetylmuramyl-tripeptide beta -1,4-N-acetylglucosaminidase
   N-Acetyl-D-glucosamine(anhydrous)N-Acetylmuramyl-tripeptide + H2O -> N-acetyl-D-glucosamine + 1,6-anhydrous-N-Acetylmuramyl-tripeptide  (cytosol)
   Genes: FPIMDBNL_02003

392. Anhydrous-N-Acetylmuramyl-tripeptide amidase
   1,6-anhydrous-N-Acetylmuramyl-tripeptide + H2O -> L-alanine-D-glutamate-meso-2,6-diaminoheptanedioate + 1,6-anhydro-N-acetyl-beta-muramate  (cytosol)
   Genes: FPIMDBNL_03957

393. Selenophosphate synthase
   ATP(4-) + H2O + selanide -> adenosine 5'-monophosphate(2-) + phosphate + Selenophosphate  (cytosol)
   Genes: FPIMDBNL_02789

394. selenophosphate:O-phospho-L-seryl-tRNASec selenium transferase
   Ecoli_panGEMs__C16638 + H2O + Selenophosphate -> 2 phosphate + Ecoli_panGEMs__sectrna  (cytosol)
   Genes: FPIMDBNL_00132

395. Undecaprenyl phosphate-L-Ara4FN transferase
   ditrans,polycis-undecaprenyl phosphate(2-) + UDP-4-deoxy-4-formamido-beta-L-arabinopyranose(2-) -> Undecaprenyl phosphate-4-amino-4-formyl-L-arabinose + UDP(3-)  (cytosol)
   Genes: FPIMDBNL_01598

396. Undecaprenyl phosphate-L-Ara4FN formylase
   H2O + Undecaprenyl phosphate-4-amino-4-formyl-L-arabinose -> formate + Undecaprenyl phosphate-4-amino-4-deoxy-L-arabinose  (cytosol)
   Genes: FPIMDBNL_01596

397. Heptosyltransferase II (LPS core synthesis)
   ADP-L-glycero-beta-D-manno-heptose(2-) + heptosyl-(KDO)2-lipid A(6-) -> ADP(3-) + hydron + Heptosyl-heptosyl-kdo2-lipidA  (cytosol)
   Genes: FPIMDBNL_00105

398. LPS heptose kinase I (LPS core synthesis)
   ATP(4-) + Heptosyl-heptosyl-kdo2-lipidA -> ADP(3-) + hydron + Phospho-heptosyl-heptosyl-kdo2-lipidA  (cytosol)
   Genes: FPIMDBNL_00097

399. Heptosyltransferase III (LPS core synthesis)
   ADP-L-glycero-beta-D-manno-heptose(2-) + Phospho-heptosyl-heptosyl-kdo2-lipidA -> ADP(3-) + hydron + Heptosyl-phospho-heptosyl-heptosyl-kdo2-lipidA  (cytosol)
   Genes: FPIMDBNL_00095

400. LPS heptose kinase II (LPS core synthesis)
   ATP(4-) + Heptosyl-phospho-heptosyl-heptosyl-kdo2-lipidA -> ADP(3-) + hydron + Phospho-heptosyl-phospho-heptosyl-heptosyl-kdo2-lipidA  (cytosol)
   Genes: GAP

401. 3-deoxy-D-manno-octulosonic acid transferase III (LPS core biosynthesis)
   CMP-3-deoxy-beta-D-manno-octulosonate(2-) + Phospho-heptosyl-phospho-heptosyl-heptosyl-kdo2-lipidA -> cytidine 5'-monophosphate(2-) + hydron + Kdo-phospho-heptosyl-phospho-heptosyl-heptosyl-kdo2-lipidA  (cytosol)
   Genes: GAP

402. Rhamnosyltransferase I (LPS core biosynthesis)
   dTDP-6-deoxy-beta-L-mannose(2-) + Kdo-phospho-heptosyl-phospho-heptosyl-heptosyl-kdo2-lipidA -> dTDP(3-) + hydron + Inner core oligosaccharide lipid A (E coli)  (cytosol)
   Genes: GAP

403. Glucosyltransferase I (LPS core synthesis)
   Inner core oligosaccharide lipid A (E coli) + UDP-alpha-D-glucose(2-) -> Glucosyl-inner core oligosaccharide lipid A + hydron + UDP(3-)  (cytosol)
   Genes: FPIMDBNL_00096

404. Galactosyltransferase I (LPS core synthesis)
   Glucosyl-inner core oligosaccharide lipid A + UDP-alpha-D-glucose(2-) -> Galactosyl-glucosyl-inner core oligosaccharide lipid A + hydron + UDP(3-)  (cytosol)
   Genes: GAP

405. Glucosyltransferase II (LPS core synthesis)
   Galactosyl-glucosyl-inner core oligosaccharide lipid A + UDP-alpha-D-glucose(2-) -> Glucosyl-galactosyl-glucosyl-inner core oligosaccharide lipid A + hydron + UDP(3-)  (cytosol)
   Genes: GAP

406. Glucosyltransferase III (LPS core synthesis)
   Glucosyl-galactosyl-glucosyl-inner core oligosaccharide lipid A + UDP-alpha-D-glucose(2-) -> Glucosyl-glucosyl-galactosyl-glucosyl-inner core oligosaccharide lipid A + hydron + UDP(3-)  (cytosol)
   Genes: GAP

407. Heptosyltransferase IV (LPS core synthesis)
   ADP-L-glycero-beta-D-manno-heptose(2-) + Glucosyl-glucosyl-galactosyl-glucosyl-inner core oligosaccharide lipid A -> ADP(3-) + Core oligosaccharide lipid A + hydron  (cytosol)
   Genes: GAP

408. ATP maintenance requirement
   ATP(4-) + H2O -> ADP(3-) + hydron + phosphate  (cytosol)
   Genes: FPIMDBNL_04348

409. Phosphoribosylaminoimidazole synthase
   ATP(4-) + 2-formamido-N(1)-(5-O-phosphonato-beta-D-ribosyl)acetamidine -> ADP(3-) + 5-amino-1-(5-phospho-D-ribosyl)imidazole + 2 hydron + phosphate  (cytosol)
   Genes: FPIMDBNL_01304

410. Phosphoribosylaminoimidazole carboxylase
   5-amino-1-(5-phospho-D-ribosyl)imidazole + ATP(4-) + hydrogencarbonate -> 5-carboxylatoamino-1-(5-O-phosphonato-D-ribosyl)imidazole(3-) + ADP(3-) + hydron + phosphate  (cytosol)
   Genes: FPIMDBNL_03549

411. Phospholipase A1 (phosphatidylethanolamine, n-C14:0) (periplasm)
   H2O + Phosphatidylethanolamine (ditetradecanoyl, n-C14:0) -> PE(0:0/14:0) + hydron + tetradecanoate  (periplasm)
   Genes: FPIMDBNL_04795

412. Phospholipase A1 (phosphatidylethanolamine, n-C16:1) (periplasm)
   H2O + Phosphatidylethanolamine (dihexadec-9enoyl, n-C16:1) -> 2-Acyl-sn-glycero-3-phosphoethanolamine (n-C16:1) + hydron + palmitoleate  (periplasm)
   Genes: FPIMDBNL_04795

413. Lysophospholipase L2 (2-acylglycerophosphoglycerol, n-C16:1)
   2-Acyl-sn-glycero-3-phosphoglycerol (n-C16:1) + H2O -> sn-glycero-3-phosphoglycerol(1-) + hydron + palmitoleate  (cytosol)
   Genes: FPIMDBNL_04791

414. Lysophospholipase L2 (2-acylglycerophosphoglycerol, n-C18:1)
   2-Acyl-sn-glycero-3-phosphoglycerol (n-C18:1) + H2O -> sn-glycero-3-phosphoglycerol(1-) + hydron + oleate  (cytosol)
   Genes: FPIMDBNL_04791

415. Lysophospholipase L2 (2-acylglycerophosphoethanolamine, n-C14:1)
   2-Acyl-sn-glycero-3-phosphoethanolamine (n-C14:1) + H2O -> glycerophosphatidylethanolamine + hydron + myristoleate  (cytosol)
   Genes: FPIMDBNL_04791

416. Lysophospholipase L2 (2-acylglycerophosphoethanolamine, n-C16:1)
   2-Acyl-sn-glycero-3-phosphoethanolamine (n-C16:1) + H2O -> glycerophosphatidylethanolamine + hydron + palmitoleate  (cytosol)
   Genes: FPIMDBNL_04791

417. Lysophospholipase L2 (2-acylglycerophosphoethanolamine, n-C18:1)
   2-Acyl-sn-glycero-3-phosphoethanolamine (n-C18:1) + H2O -> glycerophosphatidylethanolamine + hydron + oleate  (cytosol)
   Genes: FPIMDBNL_04791

418. Lysophospholipase L2 (2-acylglycerophosphoglycerol, n-C18:0)
   2-Acyl-sn-glycero-3-phosphoglycerol (n-C18:0) + H2O -> sn-glycero-3-phosphoglycerol(1-) + hydron + octadecanoate  (cytosol)
   Genes: FPIMDBNL_04791

419. Lysophospholipase L2 (2-acylglycerophosphoglycerol, n-C14:1)
   2-Acyl-sn-glycero-3-phosphoglycerol (n-C14:1) + H2O -> sn-glycero-3-phosphoglycerol(1-) + hydron + myristoleate  (cytosol)
   Genes: FPIMDBNL_04791

420. Phospholipase A1 (phosphatidylethanolamine, n-C12:0) (periplasm)
   H2O + Phosphatidylethanolamine (didodecanoyl, n-C12:0) -> 2-Acyl-sn-glycero-3-phosphoethanolamine (n-C12:0) + dodecanoate + hydron  (periplasm)
   Genes: FPIMDBNL_04795

421. Apolipoprotein N-acyltransferase (phosphatidylethanolamine, periplasm)
   Applipoprotein + 1,2-dihexadecanoyl-sn-glycero-3-phosphoethanolamine zwitterion -> 2-hexadecanoyl-sn-glycero-3-phosphoethanolamine zwitterion + Lipoprotein  (periplasm)
   Genes: FPIMDBNL_02704 and FPIMDBNL_03438

422. Phospholipase A1 (phosphatidylethanolamine, n-C18:1) (periplasm)
   H2O + Phosphatidylethanolamine (dioctadec-11-enoyl, n-C18:1) -> 2-Acyl-sn-glycero-3-phosphoethanolamine (n-C18:1) + hydron + oleate  (periplasm)
   Genes: FPIMDBNL_04795

423. Phosphatidylglycerol phosphate phosphatase (periplasm, n-C14:0)
   H2O + Phosphatidylglycerophosphate (ditetradecanoyl, n-C14:0) -> Phosphatidylglycerol (ditetradecanoyl, n-C14:0) + phosphate  (periplasm)
   Genes: FPIMDBNL_03656 or FPIMDBNL_02229

424. Phospholipase A1 (phosphatidylglycerol, n-C14:0) (periplasm)
   H2O + Phosphatidylglycerol (ditetradecanoyl, n-C14:0) -> 2-Acyl-sn-glycero-3-phosphoglycerol (n-C14:0) + hydron + tetradecanoate  (periplasm)
   Genes: FPIMDBNL_04795

425. Phospholipase A2 (phosphatidylglycerol, n-C14:0) (periplasm)
   H2O + Phosphatidylglycerol (ditetradecanoyl, n-C14:0) -> 1-tetradecanoyl-sn-glycero-3-phospho-(1'-sn-glycerol)(1-) + hydron + tetradecanoate  (periplasm)
   Genes: FPIMDBNL_04795

426. Cardiolipin synthase (periplasmic, n-C14:0)
   2 Phosphatidylglycerol (ditetradecanoyl, n-C14:0) <-> Cardiolipin (tetratetradecanoyl, n-C14:0) + glycerol  (periplasm)
   Genes: FPIMDBNL_02196 or FPIMDBNL_03298

427. Cardiolipin hydrolase (periplasm, n-C14:0)
   Cardiolipin (tetratetradecanoyl, n-C14:0) + H2O -> hydron + 1,2-dimyrsitoylphosphatidate(2-) + Phosphatidylglycerol (ditetradecanoyl, n-C14:0)  (periplasm)

428. Phospholipase A2 (phosphatidate, n-C14:0) (periplasm)
   H2O + 1,2-dimyrsitoylphosphatidate(2-) -> 1-tetradecanoyl-sn-glycerol 3-phosphate + hydron + tetradecanoate  (periplasm)
   Genes: FPIMDBNL_04795

429. Lysophospholipase L1 (2-acylglycerophosphotidate, n-C14:0) (periplasm)
   1-tetradecanoyl-sn-glycerol 3-phosphate + H2O -> sn-glycerol 3-phosphate(2-) + hydron + tetradecanoate  (periplasm)
   Genes: FPIMDBNL_03575

430. Phospholipase A1 (phosphatidate, n-C14:0) (periplasm)
   H2O + 1,2-dimyrsitoylphosphatidate(2-) -> 2-tetradecanoyl-sn-glycerol 3-phosphate + tetradecanoate  (periplasm)
   Genes: FPIMDBNL_04795

431. Cardiolipin synthase (periplasmic, n-C18:0)
   2 Phosphatidylglycerol (dioctadecanoyl, n-C18:0) <-> Cardiolipin (tetraoctadecanoyl, n-C18:0) + glycerol  (periplasm)
   Genes: FPIMDBNL_02196 or FPIMDBNL_03298

432. Cardiolipin hydrolase (periplasm, n-C18:0)
   Cardiolipin (tetraoctadecanoyl, n-C18:0) + H2O -> hydron + 1,2-dioctadecanoyl-sn-glycerol 3-phosphate + Phosphatidylglycerol (dioctadecanoyl, n-C18:0)  (periplasm)

433. Phosphatidate phosphatase (periplasmic, n-C18:0)
   H2O + 1,2-dioctadecanoyl-sn-glycerol 3-phosphate -> 1,2-dioctadecanoyl-sn-glycerol + phosphate  (periplasm)
   Genes: FPIMDBNL_02229

434. Phospholipase A2 (phosphatidate, n-C18:0) (periplasm)
   H2O + 1,2-dioctadecanoyl-sn-glycerol 3-phosphate -> 1-stearoyl-sn-glycero-3-phosphate(2-) + hydron + octadecanoate  (periplasm)
   Genes: FPIMDBNL_04795

435. Phospholipase A1 (phosphatidate, n-C18:0) (periplasm)
   H2O + 1,2-dioctadecanoyl-sn-glycerol 3-phosphate -> 2-octadecanoyl-sn-glycerol 3-phosphate + octadecanoate  (periplasm)
   Genes: FPIMDBNL_04795

436. Phospholipase A1 (phosphatidylglycerol, n-C18:0) (periplasm)
   H2O + Phosphatidylglycerol (dioctadecanoyl, n-C18:0) -> 2-Acyl-sn-glycero-3-phosphoglycerol (n-C18:0) + hydron + octadecanoate  (periplasm)
   Genes: FPIMDBNL_04795

437. Phospholipase A2 (phosphatidylglycerol, n-C18:0) (periplasm)
   H2O + Phosphatidylglycerol (dioctadecanoyl, n-C18:0) -> 1-octadecanoyl-sn-glycero-3-phospho-(1'-sn-glycerol)(1-) + hydron + octadecanoate  (periplasm)
   Genes: FPIMDBNL_04795

438. Cardiolipin synthase (periplasmic, n-C18:1)
   2 Phosphatidylglycerol (dioctadec-11-enoyl, n-C18:1) <-> Cardiolipin (tetraoctadec-11-enoyl, n-C18:1) + glycerol  (periplasm)
   Genes: FPIMDBNL_02196 or FPIMDBNL_03298

439. Cardiolipin hydrolase (periplasm, n-C18:1)
   Cardiolipin (tetraoctadec-11-enoyl, n-C18:1) + H2O -> hydron + 1,2-dioctadec-11-enoyl-sn-glycerol 3-phosphate + Phosphatidylglycerol (dioctadec-11-enoyl, n-C18:1)  (periplasm)

440. Phospholipase A1 (phosphatidate, n-C18:1) (periplasm)
   H2O + 1,2-dioctadec-11-enoyl-sn-glycerol 3-phosphate -> 2-octadec-11-enoyl-sn-glycerol 3-phosphate + oleate  (periplasm)
   Genes: FPIMDBNL_04795

441. Phospholipase A2 (phosphatidate, n-C18:1) (periplasm)
   H2O + 1,2-dioctadec-11-enoyl-sn-glycerol 3-phosphate -> 1-octadec-11-enoyl-sn-glycerol 3-phosphate + hydron + oleate  (periplasm)
   Genes: FPIMDBNL_04795

442. Lysophospholipase L1 (2-acylglycerophosphotidate, n-C18:1) (periplasm)
   1-octadec-11-enoyl-sn-glycerol 3-phosphate + H2O -> sn-glycerol 3-phosphate(2-) + hydron + oleate  (periplasm)
   Genes: FPIMDBNL_03575

443. Phosphatidate phosphatase (periplasmic, n-C18:1)
   H2O + 1,2-dioctadec-11-enoyl-sn-glycerol 3-phosphate -> 1,2-di-[(11Z)-octadecenoyl]glycerol + phosphate  (periplasm)
   Genes: FPIMDBNL_02229